# De Novo Triacylglycerol Biosynthesis TG(20:3(5Z,8Z,11Z)/20:3(5Z,8Z,11Z)/20:5(5Z,8Z,11Z,14Z,17Z)) (SMP0086373, PW087392)

Organism: Caenorhabditis elegans
Category: Metabolic

## Description
A triglyceride (TG, triacylglycerol, TAG, or triacylglyceride) is an ester derived from glycerol and three fatty acids. Triglycerides are the main constituents of body fat in humans and other animals, as well as vegetable fat (Wikipedia). De novo biosynthesis of triglycerides is also known as the phosphatidic acid pathway. All membrane-localized enzymes are coloured dark green in the image. First, dihydroxyacetone phosphate (or glycerone phosphate) from glycolysis is used by the cytoplasmic enzyme glycerol-3-phosphate dehydrogenase [NAD(+)] to synthesize sn-glycerol 3-phosphate. Second, the mitochondrial outer membrane enzyme glycerol-3-phosphate acyltransferase esterifies an acyl-group to the sn-1 position of sn-glycerol 3-phosphate to form 1-acyl-sn-glycerol 3-phosphate (lysophosphatidic acid or LPA). The next three steps are localized to the endoplasmic reticulum membrane. The enzyme 1-acyl-sn-glycerol-3-phosphate acyltransferase converts LPA into phosphatidic acid (1,2-diacyl-sn-glycerol 3-phosphate) by esterifying an acyl-group to the sn-2 position of the glycerol backbone. Next, phosphatidate phosphatase catalyzes the conversion of phosphatidic acid into diacylglycerol. Last, the enzyme diacylglycerol O-acyltransferase synthesizes triacylglycerol from diacylglycerol and a fatty acyl-CoA.

## Reactions and transport
1. NADH + Dihydroxyacetone phosphate + Hydrogen Ion => NAD + Glycerol 3-phosphate; catalysed by Glycerol-3-phosphate dehydrogenase [NAD(+)], cytoplasmic (gpdh-2)
2. Meadoyl-CoA + Glycerol 3-phosphate => Coenzyme A + LPA(20:3(5Z,8Z,11Z)/0:0); catalysed by Probable glycerol-3-phosphate acyltransferase, mitochondrial (acl-6)
3. Transport: LPA(20:3(5Z,8Z,11Z)/0:0) [Mitochondrial Outer Membrane] => LPA(20:3(5Z,8Z,11Z)/0:0) [Endoplasmic Reticulum Membrane]
4. Meadoyl-CoA + LPA(20:3(5Z,8Z,11Z)/0:0) => Coenzyme A + PA(20:3(5Z,8Z,11Z)/20:3(5Z,8Z,11Z)); catalysed by Putative 1-acyl-sn-glycerol-3-phosphate acyltransferase acl-1 (acl-1)
5. Water + PA(20:3(5Z,8Z,11Z)/20:3(5Z,8Z,11Z)) => DG(20:3(5Z,8Z,11Z)/20:3(5Z,8Z,11Z)/0:0) + Phosphate; catalysed by LiPIN (Mammalian lipodystrophy associated) homolog (lpin-1)
6. Eicosapentaenoyl-CoA + DG(20:3(5Z,8Z,11Z)/20:3(5Z,8Z,11Z)/0:0) => Coenzyme A + TG(20:3(5Z,8Z,11Z)/20:3(5Z,8Z,11Z)/20:5(5Z,8Z,11Z,14Z,17Z)); catalysed by O-acyltransferase (mboa-2)

## Linked pathways
Glycolysis via Dihydroxyacetone phosphate

## Proteins
Probable glycerol-3-phosphate dehydrogenase 2 (gpdh-2, P34517); O-acyltransferase (mboa-2, Q9NCE1); LiPIN (Mammalian lipodystrophy associated) homolog (lpin-1, Q9XXT5); Putative 1-acyl-sn-glycerol-3-phosphate acyltransferase acl-1 (acl-1, Q93841); Probable glycerol-3-phosphate acyltransferase, mitochondrial (acl-6, Q22949)

## Metabolites
Coenzyme A; DG(20:3(5Z,8Z,11Z)/20:3(5Z,8Z,11Z)/0:0); Dihydroxyacetone phosphate; Eicosapentaenoyl-CoA; Glycerol 3-phosphate; Hydrogen Ion; LPA(20:3(5Z,8Z,11Z)/0:0); Meadoyl-CoA; NAD; NADH; PA(20:3(5Z,8Z,11Z)/20:3(5Z,8Z,11Z)); Phosphate; TG(20:3(5Z,8Z,11Z)/20:3(5Z,8Z,11Z)/20:5(5Z,8Z,11Z,14Z,17Z)); Water

## References
PMID 8944226, PMID 28978773, PMID 26121959